Cardiolipin Biosynthesis CL(8:0/8:0/a-17:0/i-19:0) (SMP0346262)

Organism: Mus musculus
Category: Metabolite Pathway / Metabolic

Summary
Cardiolipin (CL) is an important component of the inner mitochondrial membrane where it constitutes about 20% of the total lipid composition. It is essential for the optimal function of numerous enzymes that are involved in mitochondrial energy metabolism (Wikipedia). Cardiolipin biosynthesis occurs mainly in the mitochondria, but there also exists an alternative synthesis route for CDP-diacylglycerol that takes place in the endoplasmic reticulum. This second route may supplement this pathway. All membrane-localized enzymes are coloured dark green in the image. First, dihydroxyacetone phosphate (or glycerone phosphate) from glycolysis is used by the cytosolic enzyme glycerol-3-phosphate dehydrogenase [NAD(+)] to synthesize sn-glycerol 3-phosphate. Second, the mitochondrial outer membrane enzyme glycerol-3-phosphate acyltransferase esterifies an acyl-group to the sn-1 position of sn-glycerol 3-phosphate to form 1-acyl-sn-glycerol 3-phosphate (lysophosphatidic acid or LPA). Third, the enzyme 1-acyl-sn-glycerol-3-phosphate acyltransferase converts LPA into phosphatidic acid (PA or 1,2-diacyl-sn-glycerol 3-phosphate) by esterifying an acyl-group to the sn-2 position of the glycerol backbone. PA is then transferred to the inner mitochondrial membrane to continue cardiolipin synthesis. Fourth, magnesium-dependent phosphatidate cytidylyltransferase catalyzes the conversion of PA into CDP-diacylglycerol. Fifth, CDP-diacylglycerol--glycerol-3-phosphate 3-phosphatidyltransferase synthesizes phosphatidylglycerophosphate (PGP). Sixth, phosphatidylglycerophosphatase and protein-tyrosine phosphatase dephosphorylates PGP to form phosphatidylglycerol (PG). Last, cardiolipin synthase catalyzes the synthesis of cardiolipin by transferring a phosphatidyl group from a second CDP-diacylglycerol to PG. It requires a divalent metal cation cofactor.

References
PMID 3027100, PMID 3755721, PMID 3015943, PMID 1721057, PMID 16682971, PMID 16141072